Gut microbiome atlas model msp_0732: Fructose and mannose metabolism
Organism: Clostridiales bacterium CIM:MAG 442 (metagenomic species pangenome msp_0732)
10 reactions.
The model file names no subsystems; reactions are grouped by the subsystem or pathway that their identifiers have in BiGG, VMH, KEGG or MetaCyc, so a group may be only a fragment of its pathway.

1. D-Glucitol:NAD+ 2-oxidoreductase (rxn00634), EC 1.1.1.14, 1.1.1.15
   NAD + Sorbitol ⇌ NADH + H+ + D-Fructose  (cytosol)

2. D-Mannose 6-phosphate 1,6-phosphomutase (rxn01329), EC 5.4.2.8
   D-mannose-6-phosphate ⇌ D-Mannose1-phosphate  (cytosol)

3. GTP:alpha-D-mannose-1-phosphate guanylyltransferase (rxn00641), EC 2.7.7.13
   GTP + D-Mannose1-phosphate ⇌ PPi + GDP-mannose  (cytosol)

4. L-Fuculose-1-phosphate lactaldehyde-lyase (rxn01620), EC 4.1.2.17
   L-Fuculose1-phosphate ⇌ Glycerone-phosphate + L-Lactaldehyde  (cytosol)

5. L-Rhamnulose-1-phosphate lactaldehyde-lyase (rxn01621), EC 4.1.2.19
   L-Rhamnulose 1-phosphate ⇌ Glycerone-phosphate + L-Lactaldehyde  (cytosol)

6. L-Rhamnose ketol-isomerase (rxn01761), EC 5.3.1.14
   L-Rhamnose ⇌ L-Rhamnulose  (cytosol)

7. ATP:L-rhamnulose 1-phosphotransferase (rxn02161), EC 2.7.1.5
   ATP + L-Rhamnulose ⇌ ADP + L-Rhamnulose 1-phosphate  (cytosol)

8. D-Fructose 1-phosphate D-glyceraldehyde-3-phosphate-lyase (rxn01870), EC 4.1.2.13
   D-fructose-1-phosphate → Glycerone-phosphate + D-Glyceraldehyde  (cytosol)

9. rxn02313, EC 1.1.1.-
   NADPH + H+ + L-Sorbose 1P → NADP + Sorbitol 6-phosphate  (cytosol)

10. D-sorbitol-6-phosphate:NAD 2-oxidoreductase (rxn03886), EC 1.1.1.140
   NAD + Sorbitol 6-phosphate ⇌ NADH + H+ + D-fructose-6-phosphate  (cytosol)